AGORA2 Escherichia coli KTE176: Geraniol degradation
Organism: Escherichia coli KTE176
4 reactions and 9 genes.

1. geranyl-diphosphate diphosphate-lyase [(3R)-linalool-forming] (GDPDPL)
   Geranyl diphosphate + Water <=> (3R)-Linalool + Diphosphate  (cytosol)
   Genes: WKS_RS18545 or WP_001295939.1

2. geranial:NAD+ oxidoreductase (GRNLOR)
   Water + Nicotinamide adenine dinucleotide + trans-Citral <=> Geranic acid + 2 proton + Nicotinamide adenine dinucleotide - reduced  (cytosol)
   Genes: WP_001289178.1 or WKS_RS06150 or WP_000799949.1

3. 3-hydroxy-5-methylhex-4-enoyl-CoA:NAD+ oxidoreductase (HMHOR)
   3-Hydroxy-5-methylhex-4-enoyl-CoA + Nicotinamide adenine dinucleotide <=> 5-Methyl-3-oxo-4-hexenoyl-CoA + proton + Nicotinamide adenine dinucleotide - reduced  (cytosol)
   Genes: WKS_RS03870 or WKS_RS11745

4. 3-hydroxy-3-(4-methylpent-3-en-1-yl)glutaryl-CoA acetate-lyase (HMPGCOAAL)
   3-Hydroxy-3-(4-methylpent-3-en-1-yl)glutaryl-CoA <=> 7-Methyl-3-oxo-6-octenoyl-CoA + Acetate  (cytosol)
   Genes: WKS_RS07200 or WP_000224714.1

Genes: WKS_RS18545, WP_001295939.1, WP_001289178.1, WKS_RS06150, WP_000799949.1, WKS_RS03870, WKS_RS11745, WKS_RS07200, WP_000224714.1